Peptidoglycan biosynthesis - Helicobacter pylori F57
KEGG pathway hex00550
Organism: Helicobacter pylori F57 (Prokaryotes > Bacteria > Campylobacterota > Helicobacter)
Projected from a reference pathway through KEGG orthologs, so not all of it need apply to this organism.
Class: Metabolism > Glycan biosynthesis and metabolism

[Reactions]
- UDP-N-acetyl-alpha-D-glucosamine => UDP-N-acetyl-3-(1-carboxyvinyl)-D-glucosamine. Phosphoenolpyruvate + UDP-N-acetyl-alpha-D-glucosamine <=> UDP-N-acetyl-3-(1-carboxyvinyl)-D-glucosamine + Orthophosphate (R00660, EC 2.5.1.7). Catalysed by UDP-N-acetylglucosamine 1-carboxyvinyltransferase: murA (HPF57_0671).
- UDP-N-acetyl-3-(1-carboxyvinyl)-D-glucosamine => UDP-N-acetylmuramate. UDP-N-acetylmuramate + NAD+ <=> UDP-N-acetyl-3-(1-carboxyvinyl)-D-glucosamine + NADH + H+ (R03191, EC 1.3.1.98). Catalysed by UDP-N-acetylmuramate dehydrogenase: murB (HPF57_1333).
- UDP-N-acetylmuramate => UDP-N-acetylmuramoyl-L-alanine. ATP + UDP-N-acetylmuramate + L-Alanine <=> ADP + Orthophosphate + UDP-N-acetylmuramoyl-L-alanine (R03193, EC 6.3.2.8). Catalysed by UDP-N-acetylmuramate--alanine ligase: murC (HPF57_0648).
- UDP-N-acetylmuramoyl-L-alanine => UDP-N-acetylmuramoyl-L-alanyl-D-glutamate. ATP + UDP-N-acetylmuramoyl-L-alanine + D-Glutamate <=> ADP + Orthophosphate + UDP-N-acetylmuramoyl-L-alanyl-D-glutamate (R02783, EC 6.3.2.9). Catalysed by UDP-N-acetylmuramoylalanine--D-glutamate ligase: murD (HPF57_0525).
- UDP-N-acetylmuramoyl-L-alanyl-gamma-D-glutamyl-L-lysine + D-Alanyl-D-alanine => UDPMurNAc(oyl-L-Ala-D-gamma-Glu-L-Lys-D-Ala-D-Ala). ATP + UDP-N-acetylmuramoyl-L-alanyl-gamma-D-glutamyl-L-lysine + D-Alanyl-D-alanine <=> ADP + Orthophosphate + UDPMurNAc(oyl-L-Ala-D-gamma-Glu-L-Lys-D-Ala-D-Ala) (R04573, EC 6.3.2.10). Catalysed by UDP-N-acetylmuramoyl-tripeptide--D-alanyl-D-alanine ligase: murF (HPF57_0759).
- UDPMurNAc(oyl-L-Ala-D-gamma-Glu-L-Lys-D-Ala-D-Ala) + di-trans,poly-cis-Undecaprenyl phosphate => MurAc(oyl-L-Ala-D-gamma-Glu-L-Lys-D-Ala-D-Ala)-diphospho-undecaprenol. UDPMurNAc(oyl-L-Ala-D-gamma-Glu-L-Lys-D-Ala-D-Ala) + di-trans,poly-cis-Undecaprenyl phosphate <=> UMP + MurAc(oyl-L-Ala-D-gamma-Glu-L-Lys-D-Ala-D-Ala)-diphospho-undecaprenol (R05629, EC 2.7.8.13). Catalysed by phospho-N-acetylmuramoyl-pentapeptide-transferase: mraY (HPF57_0524).
- MurAc(oyl-L-Ala-D-gamma-Glu-L-Lys-D-Ala-D-Ala)-diphospho-undecaprenol => Undecaprenyl-diphospho-N-acetylmuramoyl-(N-acetylglucosamine)-L-alanyl-gamma-D-glutamyl-L-lysyl-D-alanyl-D-alanine. MurAc(oyl-L-Ala-D-gamma-Glu-L-Lys-D-Ala-D-Ala)-diphospho-undecaprenol + UDP-N-acetyl-alpha-D-glucosamine <=> Undecaprenyl-diphospho-N-acetylmuramoyl-(N-acetylglucosamine)-L-alanyl-gamma-D-glutamyl-L-lysyl-D-alanyl-D-alanine + UDP (R05662, EC 2.4.1.227). Catalysed by UDP-N-acetylglucosamine--N-acetylmuramyl-(pentapeptide) pyrophosphoryl-undecaprenol N-acetylglucosamine transferase: murG (HPF57_1117).
- UDP-N-acetylmuramoyl-L-alanyl-D-glutamate => UDP-N-acetylmuramoyl-L-alanyl-gamma-D-glutamyl-meso-2,6-diaminopimelate. ATP + UDP-N-acetylmuramoyl-L-alanyl-D-glutamate + meso-2,6-Diaminoheptanedioate <=> ADP + Orthophosphate + UDP-N-acetylmuramoyl-L-alanyl-gamma-D-glutamyl-meso-2,6-diaminopimelate (R02788, EC 6.3.2.13). Catalysed by UDP-N-acetylmuramoyl-L-alanyl-D-glutamate--2,6-diaminopimelate ligase: murE (HPF57_1409).
- UDP-N-acetylmuramoyl-L-alanyl-gamma-D-glutamyl-meso-2,6-diaminopimelate + D-Alanyl-D-alanine => UDP-N-acetylmuramoyl-L-alanyl-D-glutamyl-6-carboxy-L-lysyl-D-alanyl-D-alanine. ATP + UDP-N-acetylmuramoyl-L-alanyl-gamma-D-glutamyl-meso-2,6-diaminopimelate + D-Alanyl-D-alanine <=> ADP + Orthophosphate + UDP-N-acetylmuramoyl-L-alanyl-D-glutamyl-6-carboxy-L-lysyl-D-alanyl-D-alanine (R04617, EC 6.3.2.10). Catalysed by UDP-N-acetylmuramoyl-tripeptide--D-alanyl-D-alanine ligase: murF.
- UDP-N-acetylmuramoyl-L-alanyl-D-glutamyl-6-carboxy-L-lysyl-D-alanyl-D-alanine + di-trans,poly-cis-Undecaprenyl phosphate => Undecaprenyl-diphospho-N-acetylmuramoyl-L-alanyl-D-glutamyl-meso-2,6-diaminopimeloyl-D-alanyl-D-alanine. UDP-N-acetylmuramoyl-L-alanyl-D-glutamyl-6-carboxy-L-lysyl-D-alanyl-D-alanine + di-trans,poly-cis-Undecaprenyl phosphate <=> UMP + Undecaprenyl-diphospho-N-acetylmuramoyl-L-alanyl-D-glutamyl-meso-2,6-diaminopimeloyl-D-alanyl-D-alanine (R05630, EC 2.7.8.13). Catalysed by phospho-N-acetylmuramoyl-pentapeptide-transferase: mraY.
- Undecaprenyl-diphospho-N-acetylmuramoyl-L-alanyl-D-glutamyl-meso-2,6-diaminopimeloyl-D-alanyl-D-alanine => Undecaprenyl-diphospho-N-acetylmuramoyl-(N-acetylglucosamine)-L-alanyl-D-glutamyl-meso-2,6-diaminopimeloyl-D-alanyl-D-alanine. Undecaprenyl-diphospho-N-acetylmuramoyl-L-alanyl-D-glutamyl-meso-2,6-diaminopimeloyl-D-alanyl-D-alanine + UDP-N-acetyl-alpha-D-glucosamine <=> Undecaprenyl-diphospho-N-acetylmuramoyl-(N-acetylglucosamine)-L-alanyl-D-glutamyl-meso-2,6-diaminopimeloyl-D-alanyl-D-alanine + UDP (R05032, EC 2.4.1.227). Catalysed by UDP-N-acetylglucosamine--N-acetylmuramyl-(pentapeptide) pyrophosphoryl-undecaprenol N-acetylglucosamine transferase: murG.
- UDP-N-acetyl-3-(1-carboxyvinyl)-D-glucosamine => UDP-N-acetylmuramate. UDP-N-acetylmuramate + NADP+ <=> UDP-N-acetyl-3-(1-carboxyvinyl)-D-glucosamine + NADPH + H+ (R03192, EC 1.3.1.98). Catalysed by UDP-N-acetylmuramate dehydrogenase: murB.
- D-Alanine <=> D-Alanyl-D-alanine. ATP + 2 D-Alanine <=> ADP + Orthophosphate + D-Alanyl-D-alanine (R01150, EC 6.3.2.4). Catalysed by D-alanine-D-alanine ligase: ddl (HPF57_0757).
- trans,trans-Farnesyl diphosphate => di-trans,poly-cis-Undecaprenyl diphosphate. trans,trans-Farnesyl diphosphate + 8 Isopentenyl diphosphate <=> di-trans,poly-cis-Undecaprenyl diphosphate + 8 Diphosphate (R06447, EC 2.5.1.31). Catalysed by undecaprenyl diphosphate synthase: HPF57_1180.

[Other genes on the map]
- pbp-1a (HPF57_0622): penicillin-binding protein 1A [K05366; EC 2.4.99.28, 3.4.16.4]
- ftsW (HPF57_1496): putative rod shape-determining protein [K03588; EC 2.4.99.28]
- ftsW_1 (HPF57_0762): putative rod shape-determining protein [K05837; EC 2.4.99.28]
- pbp2 (HPF57_1500): penicillin-binding protein 2 [K05515; EC 3.4.16.4]
- ftsI (HPF57_1492): cell division protein [K03587; EC 3.4.16.4]
